Biotin metabolism in Parahaemophilus parainfluenzae
Subsystem of 729.347 (emmamglass/Bacterial_Pathogens_GENRE_Database), a genome-scale metabolic model of Parahaemophilus parainfluenzae. It holds 7 reactions and 10 genes.
The model file names no subsystems; reactions are grouped by the subsystem or pathway that their identifiers have in BiGG, VMH, KEGG or MetaCyc, so a group may be only a fragment of its pathway.
Gene identifiers with a prefix, such as hay:C3V42_00655, appear to be sequence matches in KEGG and can belong to other species.

1. S-Adenosyl-L-Methionine:Malonyl-Coa O-Methyltransferase (rxn16385_c), EC 2.1.1.197
   S-Adenosyl-L-methionine + Malonyl-CoA <=> Malonyl-CoA methyl ester + S-Adenosyl-homocysteine  (cytosol)
   Genes: hay:C3V42_00655 or dja:HY57_06630 or xfs:D934_10210

2. Biotin:CoA ligase (AMP-forming) (rxn00792_c), EC 6.2.1.11, 6.3.4.10, 6.3.4.11
   BIOT + ATP => Biotinyl-5-AMP + PPi  (cytosol)
   Genes: hpr:PARA_13980

3. Biotinyl-5'-AMP:apo-[carboxylase] ligase (AMP-forming) (rxn06864_c), EC 6.3.4.10, 6.3.4.11, 6.3.4.15
   Apo-[carboxylase] + Biotinyl-5-AMP <=> AMP + 2 H+ + Holo-[carboxylase]  (cytosol)
   Genes: hpr:PARA_13980

4. Pimelyl-[Acyl-Carrier Protein] Methyl Ester Hydrolase (rxn16573_c), EC 3.1.1.85
   O-[S-(6-methoxycarbonylhexanoyl)pantetheine-4'-phosphoryl]-L-serine(1-) residue + H2O <=> 7-Hydroxy-7-oxoheptanoyl-[acyl-carrier protein] + Methanol  (cytosol)
   Genes: hay:C3V42_00660

5. 6-Carboxyhexanoyl-Coa:L-Alanine C-Carboxyhexanoyltransferase (Decarboxylating) (rxn02297_c), EC 2.3.1.47
   Pimeloyl-CoA + L-Alanine + H+ <=> 8-Amino-7-oxononanoate + CoA + CO2  (cytosol)
   Genes: hia:H733_1143

6. 7,8-diaminonanoate transaminase (rxn27779_c), EC 2.6.1.62
   8-Amino-7-oxononanoate + S-Adenosyl-L-methionine <=> S-Adenosyl-4-methylthio-2-oxobutanoate + 7-8-Diaminononanoate  (cytosol)
   Genes: hil:HICON_16240

7. 7,8-Diaminononanoate:carbon-dioxide cyclo-ligase (rxn27785_c), EC 6.3.3.3
   7-8-Diaminononanoate + ATP + CO2 => Dethiobiotin + ADP + Phosphate + 3 H+  (cytosol)
   Genes: hpr:PARA_17100 or hay:C3V42_00650 or sgl:SG1466

Genes: hay:C3V42_00655, dja:HY57_06630, xfs:D934_10210, hpr:PARA_17100, hay:C3V42_00650, sgl:SG1466, hil:HICON_16240, hpr:PARA_13980, hay:C3V42_00660, hia:H733_1143